# Biosynthesis of secondary metabolites - Parachlamydia acanthamoebae (part 1 of 2)
KEGG pathway puv01110
Organism: Parachlamydia acanthamoebae (Prokaryotes > Bacteria > Chlamydiota > Parachlamydia)
Derived from the reference map by orthology, which does not show that the pathway is active here.
Class: Pathway map

## Heme biosynthesis, plants and bacteria, glutamate => heme (module M00121, complete in this genome)
Step 1: L-Glutamate <=> L-Glutamyl-tRNA(Glu). tRNA(Glu) + L-Glutamate + ATP <=> L-Glutamyl-tRNA(Glu) + Diphosphate + AMP (R05578, EC 6.1.1.17). Catalysed by glutamyl-tRNA synthetase: gltX (PUV_03600).
Step 2: L-Glutamyl-tRNA(Glu) <=> (S)-4-Amino-5-oxopentanoate. L-Glutamyl-tRNA(Glu) + NADPH + H+ <=> (S)-4-Amino-5-oxopentanoate + tRNA(Glu) + NADP+ (R04109, EC 1.2.1.70). Catalysed by glutamyl-tRNA reductase: hemA (PUV_20500).
Step 3: (S)-4-Amino-5-oxopentanoate <=> 5-Aminolevulinate. 5-Aminolevulinate <=> (S)-4-Amino-5-oxopentanoate (R02272, EC 5.4.3.8). Catalysed by glutamate-1-semialdehyde 2,1-aminomutase: hemL (PUV_12530).
Step 4: 5-Aminolevulinate <=> Porphobilinogen. 2 5-Aminolevulinate <=> Porphobilinogen + 2 H2O (R00036, EC 4.2.1.24). Catalysed by porphobilinogen synthase: hemB (PUV_26990).
Step 5: Porphobilinogen <=> Hydroxymethylbilane. 4 Porphobilinogen + H2O <=> Hydroxymethylbilane + 4 Ammonia (R00084, EC 2.5.1.61). Catalysed by hydroxymethylbilane synthase: hemC (PUV_04710).
Step 6: Hydroxymethylbilane <=> Uroporphyrinogen III. Hydroxymethylbilane <=> Uroporphyrinogen III + H2O (R03165, EC 4.2.1.75). Catalysed by uroporphyrinogen-III synthase: PUV_04720.
Step 7: Uroporphyrinogen III <=> Coproporphyrinogen III. Uroporphyrinogen III <=> Coproporphyrinogen III + 4 CO2 (R03197, EC 4.1.1.37). Catalysed by uroporphyrinogen decarboxylase: hemE (PUV_05950).
Step 8: Coproporphyrinogen III <=> Protoporphyrinogen IX. Coproporphyrinogen III + Oxygen <=> Protoporphyrinogen IX + 2 CO2 + 2 H2O (R03220, EC 1.3.3.3). Catalysed by coproporphyrinogen III oxidase: hemF (PUV_03210).
Step 9: Protoporphyrinogen IX <=> Protoporphyrin. Protoporphyrinogen IX + 3 Oxygen <=> Protoporphyrin + 3 Hydrogen peroxide (R03222, EC 1.3.3.4). Catalysed by protoporphyrinogen/coproporphyrinogen III oxidase: ppox (PUV_05940).
Step 10: Protoporphyrin <=> Heme. Protoporphyrin + Fe2+ <=> Heme + 2 H+ (R00310, EC 4.98.1.1). Catalysed by protoporphyrin/coproporphyrin ferrochelatase: hemH (PUV_22680).

## Shikimate pathway, phosphoenolpyruvate + erythrose-4P => chorismate (module M00022, complete in this genome)
Step 1: Phosphoenolpyruvate + D-Erythrose 4-phosphate <=> 2-Dehydro-3-deoxy-D-arabino-heptonate 7-phosphate. Phosphoenolpyruvate + D-Erythrose 4-phosphate + H2O <=> 2-Dehydro-3-deoxy-D-arabino-heptonate 7-phosphate + Orthophosphate (R01826, EC 2.5.1.54). Catalysed by 3-deoxy-7-phosphoheptulonate synthase: aroH (PUV_23220).
Step 2: 2-Dehydro-3-deoxy-D-arabino-heptonate 7-phosphate <=> 3-Dehydroquinate. 2-Dehydro-3-deoxy-D-arabino-heptonate 7-phosphate <=> 3-Dehydroquinate + Orthophosphate (R03083, EC 4.2.3.4). Catalysed by 3-dehydroquinate synthase: aroB (PUV_21110).
Step 3: 3-Dehydroquinate <=> 3-Dehydroshikimate. 3-Dehydroquinate <=> 3-Dehydroshikimate + H2O (R03084, EC 4.2.1.10). Catalysed by 3-dehydroquinate dehydratase / shikimate dehydrogenase: aroE (PUV_21100).
Step 4: 3-Dehydroshikimate <=> Shikimate. Shikimate + NADP+ <=> 3-Dehydroshikimate + NADPH + H+ (R02413, EC 1.1.1.25). Catalysed by 3-dehydroquinate dehydratase / shikimate dehydrogenase: aroE.
Step 5: Shikimate <=> Shikimate 3-phosphate. ATP + Shikimate <=> ADP + Shikimate 3-phosphate (R02412, EC 2.7.1.71). Catalysed by shikimate kinase: aroK (PUV_21130).
Step 6: Shikimate 3-phosphate <=> 5-O-(1-Carboxyvinyl)-3-phosphoshikimate. Phosphoenolpyruvate + Shikimate 3-phosphate <=> Orthophosphate + 5-O-(1-Carboxyvinyl)-3-phosphoshikimate (R03460, EC 2.5.1.19). Catalysed by 3-phosphoshikimate 1-carboxyvinyltransferase: aroA (PUV_21140).
Step 7: 5-O-(1-Carboxyvinyl)-3-phosphoshikimate <=> Chorismate. 5-O-(1-Carboxyvinyl)-3-phosphoshikimate <=> Chorismate + Orthophosphate (R01714, EC 4.2.3.5). Catalysed by chorismate synthase: aroC (PUV_21120).

## Glyoxylate cycle (module M00012, complete in this genome)
Step 1: Acetyl-CoA + Oxaloacetate <=> Citrate. Citrate + CoA <=> Acetyl-CoA + H2O + Oxaloacetate (R00351, EC 2.3.3.1, 2.3.3.5). Catalysed by citrate synthase: cSY4 (PUV_14470); 2-methylcitrate synthase: prpC-B (PUV_22480).
Step 2: Citrate <=> cis-Aconitate. Citrate <=> cis-Aconitate + H2O (R01325, EC 4.2.1.3). Catalysed by aconitate hydratase: acn (PUV_01700).
Step 3: cis-Aconitate <=> Isocitrate. Isocitrate <=> cis-Aconitate + H2O (R01900, EC 4.2.1.3). Catalysed by aconitate hydratase: acn.
Step 4: Isocitrate <=> Glyoxylate. Isocitrate <=> Succinate + Glyoxylate (R00479, EC 4.1.3.1). Catalysed by isocitrate/methylisocitrate lyase: aceA (PUV_11650).
Step 5: Acetyl-CoA + Glyoxylate <=> (S)-Malate. (S)-Malate + CoA <=> Acetyl-CoA + H2O + Glyoxylate (R00472, EC 2.3.3.9). Catalysed by malate synthase: mls (PUV_11660).
Step 6: (S)-Malate <=> Oxaloacetate. (S)-Malate + NAD+ <=> Oxaloacetate + NADH + H+ (R00342, EC 1.1.1.37). Catalysed by malate dehydrogenase: mdh (PUV_14460).

## Menaquinone biosynthesis, chorismate (+ polyprenyl-PP) => menaquinol (module M00116, partly present)
Step 1: Chorismate <=> Isochorismate (R01717, EC 5.4.4.2). Catalysed by menaquinone-specific isochorismate synthase: pchA (PUV_20310).
Step 2: Isochorismate <=> 2-Succinyl-5-enolpyruvyl-6-hydroxy-3-cyclohexene-1-carboxylate. Isochorismate + 2-Oxoglutarate <=> 2-Succinyl-5-enolpyruvyl-6-hydroxy-3-cyclohexene-1-carboxylate + CO2 (R08165, EC 2.2.1.9). Catalysed by 2-succinyl-5-enolpyruvyl-6-hydroxy-3-cyclohexene-1-carboxylate synthase: menD (PUV_20300).
Step 3: 2-Succinyl-5-enolpyruvyl-6-hydroxy-3-cyclohexene-1-carboxylate <=> (1R,6R)-6-Hydroxy-2-succinylcyclohexa-2,4-diene-1-carboxylate. 2-Succinyl-5-enolpyruvyl-6-hydroxy-3-cyclohexene-1-carboxylate <=> (1R,6R)-6-Hydroxy-2-succinylcyclohexa-2,4-diene-1-carboxylate + Pyruvate (R08166, EC 4.2.99.20). Catalysed by 2-succinyl-6-hydroxy-2,4-cyclohexadiene-1-carboxylate synthase: PUV_20290.
Step 4: (1R,6R)-6-Hydroxy-2-succinylcyclohexa-2,4-diene-1-carboxylate <=> 2-Succinylbenzoate. 2-Succinylbenzoate + H2O <=> (1R,6R)-6-Hydroxy-2-succinylcyclohexa-2,4-diene-1-carboxylate (R04031, EC 4.2.1.113). Catalysed by o-succinylbenzoate synthase: PUV_04000.
Step 5: 2-Succinylbenzoate <=> 2-Succinylbenzoyl-CoA. ATP + 2-Succinylbenzoate + CoA <=> AMP + Diphosphate + 2-Succinylbenzoyl-CoA (R04030, EC 6.2.1.26). Catalysed by o-succinylbenzoate---CoA ligase: menE (PUV_10350).
Step 6: 2-Succinylbenzoyl-CoA <=> 1,4-Dihydroxy-2-naphthoyl-CoA. 2-Succinylbenzoyl-CoA <=> 1,4-Dihydroxy-2-naphthoyl-CoA + H2O (R07263, EC 4.1.3.36). Catalysed by naphthoate synthase: menB (PUV_20280).
Step 7: 1,4-Dihydroxy-2-naphthoyl-CoA <=> 1,4-Dihydroxy-2-naphthoate. 1,4-Dihydroxy-2-naphthoyl-CoA + H2O <=> 1,4-Dihydroxy-2-naphthoate + CoA (R07262, EC 3.1.2.28). Catalysed by 1,4-dihydroxy-2-naphthoyl-CoA hydrolase: PUV_02610.
Step 8: 1,4-Dihydroxy-2-naphthoate + all-trans-Polyprenyl diphosphate <=> Demethylmenaquinol. all-trans-Polyprenyl diphosphate + 1,4-Dihydroxy-2-naphthoate <=> Demethylmenaquinol + Diphosphate + CO2 (R10757, EC 2.5.1.74). Catalysed by 1,4-dihydroxy-2-naphthoate polyprenyltransferase: menA (PUV_20270).
Step 9: Demethylmenaquinol <=> Menaquinol. Demethylmenaquinol + S-Adenosyl-L-methionine <=> Menaquinol + S-Adenosyl-L-homocysteine (R09736, EC 2.1.1.163). Catalysed by demethylmenaquinone methyltransferase / 2-methoxy-6-polyprenyl-1,4-benzoquinol methylase: ubiE (PUV_10370).

## Riboflavin biosynthesis, plants and bacteria, GTP => riboflavin/FMN/FAD (module M00125, partly present)
Step 1: GTP <=> 2,5-Diamino-6-(5-phospho-D-ribosylamino)pyrimidin-4(3H)-one. GTP + 4 H2O <=> Formate + 2,5-Diamino-6-(5-phospho-D-ribosylamino)pyrimidin-4(3H)-one + 2 Orthophosphate (R00425, EC 3.5.4.25). Catalysed by 3,4-dihydroxy 2-butanone 4-phosphate synthase / GTP cyclohydrolase II: riBBA (PUV_14140).
Step 2: 2,5-Diamino-6-(5-phospho-D-ribosylamino)pyrimidin-4(3H)-one <=> 5-Amino-6-(5'-phosphoribosylamino)uracil. 2,5-Diamino-6-(5-phospho-D-ribosylamino)pyrimidin-4(3H)-one + H2O <=> 5-Amino-6-(5'-phosphoribosylamino)uracil + Ammonia (R03459, EC 3.5.4.26). Catalysed by diaminohydroxyphosphoribosylaminopyrimidine deaminase / 5-amino-6-(5-phosphoribosylamino)uracil reductase: ribD (PUV_14590).
Step 3: 5-Amino-6-(5'-phosphoribosylamino)uracil <=> 5-Amino-6-(5'-phospho-D-ribitylamino)uracil. 5-Amino-6-(5'-phospho-D-ribitylamino)uracil + NADP+ <=> 5-Amino-6-(5'-phosphoribosylamino)uracil + NADPH + H+ (R03458, EC 1.1.1.193). Catalysed by diaminohydroxyphosphoribosylaminopyrimidine deaminase / 5-amino-6-(5-phosphoribosylamino)uracil reductase: ribD.
Step 4: 5-Amino-6-(5'-phospho-D-ribitylamino)uracil <=> 5-Amino-6-(1-D-ribitylamino)uracil. Reaction R07280. No gene is listed for this step.
Step 5: New starting compound: D-Ribulose 5-phosphate <=> L-3,4-Dihydroxybutan-2-one 4-phosphate. D-Ribulose 5-phosphate <=> L-3,4-Dihydroxybutan-2-one 4-phosphate + Formate (R07281, EC 4.1.99.12). Catalysed by 3,4-dihydroxy 2-butanone 4-phosphate synthase / GTP cyclohydrolase II: riBBA.
Step 6: 5-Amino-6-(1-D-ribitylamino)uracil + L-3,4-Dihydroxybutan-2-one 4-phosphate <=> 6,7-Dimethyl-8-(D-ribityl)lumazine. 5-Amino-6-(1-D-ribitylamino)uracil + L-3,4-Dihydroxybutan-2-one 4-phosphate <=> 6,7-Dimethyl-8-(D-ribityl)lumazine + 2 H2O + Orthophosphate (R04457, EC 2.5.1.78). Catalysed by 6,7-dimethyl-8-ribityllumazine synthase: ribH (PUV_14150).
Step 7: 6,7-Dimethyl-8-(D-ribityl)lumazine <=> Riboflavin. 2 6,7-Dimethyl-8-(D-ribityl)lumazine <=> Riboflavin + 5-Amino-6-(1-D-ribitylamino)uracil (R00066, EC 2.5.1.9). Catalysed by riboflavin synthase: ribE (PUV_14130).
Step 8: Riboflavin <=> FMN. ATP + Riboflavin <=> ADP + FMN (R00549, EC 2.7.1.26). Catalysed by riboflavin kinase / FMN adenylyltransferase: ribF (PUV_19540).
Step 9: FMN <=> FAD. ATP + FMN <=> Diphosphate + FAD (R00161, EC 2.7.7.2). Catalysed by riboflavin kinase / FMN adenylyltransferase: ribF.

## C5 isoprenoid biosynthesis, non-mevalonate pathway (module M00096, partly present)
Step 1: D-Glyceraldehyde 3-phosphate + Pyruvate <=> 1-Deoxy-D-xylulose 5-phosphate. Pyruvate + D-Glyceraldehyde 3-phosphate <=> 1-Deoxy-D-xylulose 5-phosphate + CO2 (R05636, EC 2.2.1.7). Catalysed by 1-deoxy-D-xylulose-5-phosphate synthase: dxs (PUV_10130).
Step 2: 1-Deoxy-D-xylulose 5-phosphate <=> 2-C-Methyl-D-erythritol 4-phosphate. 2-C-Methyl-D-erythritol 4-phosphate + NADP+ <=> 1-Deoxy-D-xylulose 5-phosphate + NADPH + H+ (R05688, EC 1.1.1.267). Catalysed by 1-deoxy-D-xylulose-5-phosphate reductoisomerase: dxr (PUV_07270).
Step 3: 2-C-Methyl-D-erythritol 4-phosphate <=> 4-(Cytidine 5'-diphospho)-2-C-methyl-D-erythritol. 2-C-Methyl-D-erythritol 4-phosphate + CTP <=> 4-(Cytidine 5'-diphospho)-2-C-methyl-D-erythritol + Diphosphate (R05633, EC 2.7.7.60). Catalysed by 2-C-methyl-D-erythritol 4-phosphate cytidylyltransferase: isPD (PUV_01970).
Step 4: 4-(Cytidine 5'-diphospho)-2-C-methyl-D-erythritol <=> 2-Phospho-4-(cytidine 5'-diphospho)-2-C-methyl-D-erythritol. 4-(Cytidine 5'-diphospho)-2-C-methyl-D-erythritol + ATP <=> 2-Phospho-4-(cytidine 5'-diphospho)-2-C-methyl-D-erythritol + ADP (R05634, EC 2.7.1.148). Catalysed by 4-diphosphocytidyl-2-C-methyl-D-erythritol kinase: ispE (PUV_15860).
Step 5: 2-Phospho-4-(cytidine 5'-diphospho)-2-C-methyl-D-erythritol <=> 2-C-Methyl-D-erythritol 2,4-cyclodiphosphate. 2-Phospho-4-(cytidine 5'-diphospho)-2-C-methyl-D-erythritol <=> 2-C-Methyl-D-erythritol 2,4-cyclodiphosphate + CMP (R05637, EC 4.6.1.12). Catalysed by 2-C-methyl-D-erythritol 2,4-cyclodiphosphate synthase: ispF (PUV_01590).
Step 6: 2-C-Methyl-D-erythritol 2,4-cyclodiphosphate <=> 1-Hydroxy-2-methyl-2-butenyl 4-diphosphate. 2-C-Methyl-D-erythritol 2,4-cyclodiphosphate + 2 Reduced ferredoxin <=> 1-Hydroxy-2-methyl-2-butenyl 4-diphosphate + H2O + 2 Oxidized ferredoxin (R08689, EC 1.17.7.1). Catalysed by (E)-4-hydroxy-3-methylbut-2-enyl-diphosphate synthase: ispG (PUV_22380). Alternatively: 1-Hydroxy-2-methyl-2-butenyl 4-diphosphate + H2O + Oxidized flavodoxin <=> 2-C-Methyl-D-erythritol 2,4-cyclodiphosphate + Reduced flavodoxin (R10859, EC 1.17.7.3). Catalysed by (E)-4-hydroxy-3-methylbut-2-enyl-diphosphate synthase: ispG.
Step 7: 1-Hydroxy-2-methyl-2-butenyl 4-diphosphate <=> Isopentenyl diphosphate. 1-Hydroxy-2-methyl-2-butenyl 4-diphosphate + 2 Reduced ferredoxin + 2 H+ <=> Isopentenyl diphosphate + 2 Oxidized ferredoxin + H2O (R05884, EC 1.17.7.4). Catalysed by 4-hydroxy-3-methylbut-2-en-1-yl diphosphate reductase: ispH (PUV_08260).
Step 8: Isopentenyl diphosphate <=> Dimethylallyl diphosphate. Reaction R01123. No gene is listed for this step.

## Lysine biosynthesis, DAP aminotransferase pathway, aspartate => lysine (module M00527, partly present)
Step 1: L-Aspartate <=> 4-Phospho-L-aspartate. ATP + L-Aspartate <=> ADP + 4-Phospho-L-aspartate (R00480, EC 2.7.2.4). Catalysed by aspartate kinase: ask (PUV_19520).
Step 2: 4-Phospho-L-aspartate <=> L-Aspartate 4-semialdehyde. L-Aspartate 4-semialdehyde + Orthophosphate + NADP+ <=> 4-Phospho-L-aspartate + NADPH + H+ (R02291, EC 1.2.1.11). Catalysed by aspartate-semialdehyde dehydrogenase: asd (PUV_02310).
Step 3: L-Aspartate 4-semialdehyde <=> (2S,4S)-4-Hydroxy-2,3,4,5-tetrahydrodipicolinate. L-Aspartate 4-semialdehyde + Pyruvate <=> (2S,4S)-4-Hydroxy-2,3,4,5-tetrahydrodipicolinate + H2O (R10147, EC 4.3.3.7). Catalysed by 4-hydroxy-tetrahydrodipicolinate synthase: dapA (PUV_02320).
Step 4: (2S,4S)-4-Hydroxy-2,3,4,5-tetrahydrodipicolinate <=> 2,3,4,5-Tetrahydrodipicolinate. 2,3,4,5-Tetrahydrodipicolinate + NAD+ + H2O <=> (2S,4S)-4-Hydroxy-2,3,4,5-tetrahydrodipicolinate + NADH + H+ (R04198, EC 1.17.1.8). Catalysed by 4-hydroxy-tetrahydrodipicolinate reductase: dapB (PUV_02330). Alternatively: 2,3,4,5-Tetrahydrodipicolinate + NADP+ + H2O <=> (2S,4S)-4-Hydroxy-2,3,4,5-tetrahydrodipicolinate + NADPH + H+ (R04199, EC 1.17.1.8). Catalysed by 4-hydroxy-tetrahydrodipicolinate reductase: dapB.
Step 5: 2,3,4,5-Tetrahydrodipicolinate <=> LL-2,6-Diaminoheptanedioate. LL-2,6-Diaminoheptanedioate + 2-Oxoglutarate <=> 2,3,4,5-Tetrahydrodipicolinate + L-Glutamate + H2O (R07613, EC 2.6.1.83). Catalysed by LL-diaminopimelate aminotransferase: dapL (PUV_02300).
Step 6: LL-2,6-Diaminoheptanedioate <=> meso-2,6-Diaminoheptanedioate (R02735, EC 5.1.1.7). Catalysed by diaminopimelate epimerase: dapF (PUV_01550).
Step 7: meso-2,6-Diaminoheptanedioate <=> L-Lysine. Reaction R00451. No gene is listed for this step.

## Trehalose biosynthesis, D-glucose-1P => trehalose (module M00565, partly present)
Step 1: D-Glucose 1-phosphate <=> ADP-glucose. ATP + D-Glucose 1-phosphate <=> Diphosphate + ADP-glucose (R00948, EC 2.7.7.27). Catalysed by glucose-1-phosphate adenylyltransferase: glgC (PUV_08690).
Step 2: ADP-glucose <=> Amylose. ADP-glucose + Amylose <=> ADP + Amylose (R02421, EC 2.4.1.21). Catalysed by starch synthase: glgA (PUV_18990).
Step 3: Amylose <=> Starch (R02110, EC 2.4.1.18). Catalysed by 1,4-alpha-glucan branching enzyme: glgB (PUV_16710).
Step 4: Starch <=> Maltodextrin. Starch + n H2O <=> (n+1) Maltodextrin (R11261, EC 3.2.1.68). Catalysed by isoamylase: isA3 (PUV_16520).
Step 5: Maltodextrin <=> 1-alpha-D-[(1->4)-alpha-D-Glucosyl](n-1)-alpha-D-glucopyranoside. Reaction R01824. No gene is listed for this step.
Step 6: 1-alpha-D-[(1->4)-alpha-D-Glucosyl](n-1)-alpha-D-glucopyranoside <=> alpha,alpha-Trehalose. Reaction R11256. No gene is listed for this step.

## C10-C20 isoprenoid biosynthesis, bacteria (module M00364, partly present)
Step 1: Dimethylallyl diphosphate + Isopentenyl diphosphate <=> Geranyl diphosphate. Dimethylallyl diphosphate + Isopentenyl diphosphate <=> Diphosphate + Geranyl diphosphate (R01658, EC 2.5.1.1). Catalysed by geranylgeranyl diphosphate synthase, type II: ggpS (PUV_00060), gGPS1 (PUV_19280).
Step 2: Geranyl diphosphate + Isopentenyl diphosphate <=> trans,trans-Farnesyl diphosphate. Geranyl diphosphate + Isopentenyl diphosphate <=> Diphosphate + trans,trans-Farnesyl diphosphate (R02003, EC 2.5.1.10). Catalysed by geranylgeranyl diphosphate synthase, type II: ggpS, gGPS1.
Step 3: trans,trans-Farnesyl diphosphate + Isopentenyl diphosphate <=> Geranylgeranyl diphosphate. trans,trans-Farnesyl diphosphate + Isopentenyl diphosphate <=> Diphosphate + Geranylgeranyl diphosphate (R02061, EC 2.5.1.29). Catalysed by geranylgeranyl diphosphate synthase, type II: ggpS, gGPS1.

## dTDP-L-Rha biosynthesis, Glc-1P => dTDP-L-Rha (module M00793, partly present)
Step 1: D-Glucose 1-phosphate <=> dTDP-glucose. dTTP + D-Glucose 1-phosphate <=> Diphosphate + dTDP-glucose (R02328, EC 2.7.7.24). Catalysed by glucose-1-phosphate thymidylyltransferase: rmlA (PUV_04650).
Step 2: dTDP-glucose <=> dTDP-4-oxo-6-deoxy-D-glucose. dTDP-glucose <=> dTDP-4-oxo-6-deoxy-D-glucose + H2O (R06513, EC 4.2.1.46). Catalysed by dTDP-glucose 4,6-dehydratase: rfbB (PUV_04640).
Step 3: dTDP-4-oxo-6-deoxy-D-glucose <=> dTDP-4-dehydro-beta-L-rhamnose (R06514, EC 5.1.3.13). Catalysed by dTDP-4-dehydrorhamnose 3,5-epimerase: rmlC (PUV_04660), PUV_26310.
Step 4: dTDP-4-dehydro-beta-L-rhamnose <=> dTDP-L-rhamnose. Reaction R02777. No gene is listed for this step.

## Further reactions
  5-Dehydroavenasterol <=> Isofucosterol (R07487, EC 1.3.1.21). Catalysed by 7-dehydrocholesterol reductase: DWF5 (PUV_11120).
  Isofucosterol <=> beta-Sitosterol. Isofucosterol + NADPH + H+ <=> beta-Sitosterol + NADP+ (R07488, EC 1.3.1.-). Catalysed by Delta24-sterol reductase: PUV_14270.
  5-Dehydroepisterol <=> 24-Methylenecholesterol (R07492, EC 1.3.1.21). Catalysed by 7-dehydrocholesterol reductase: DWF5.
  24-Methylenecholesterol <=> Campesterol. 24-Methylenecholesterol + NADPH + H+ <=> Campesterol + NADP+ (R07493, EC 1.3.1.-). Catalysed by Delta24-sterol reductase: PUV_14270.
  3-Oxo-OPC8-CoA <=> OPC6-CoA. OPC6-CoA + Acetyl-CoA <=> CoA + 3-Oxo-OPC8-CoA (R07891, EC 2.3.1.16). Catalysed by acetyl-CoA acyltransferase: fadI (PUV_07630).
  3-Oxo-OPC6-CoA <=> OPC4-CoA. OPC4-CoA + Acetyl-CoA <=> CoA + 3-Oxo-OPC6-CoA (R07895, EC 2.3.1.16). Catalysed by acetyl-CoA acyltransferase: fadI.
  3-Oxo-OPC4-CoA <=> (+)-7-Isojasmonic acid CoA. (+)-7-Isojasmonic acid CoA + Acetyl-CoA <=> CoA + 3-Oxo-OPC4-CoA (R07899, EC 2.3.1.16). Catalysed by acetyl-CoA acyltransferase: fadI.
  Acetyl-CoA <=> Acetoacetyl-CoA. 2 Acetyl-CoA <=> CoA + Acetoacetyl-CoA (R00238, EC 2.3.1.16, 2.3.1.9). Catalysed by acetyl-CoA C-acetyltransferase: PUV_22440; acetyl-CoA acyltransferase: fadI.
  Hydrogen peroxide <=> Oxygen. 2 Hydrogen peroxide <=> Oxygen + 2 H2O (R00009, EC 1.11.1.6). Catalysed by catalase: katA (PUV_26080).
  Glycine <=> L-Serine. 5,10-Methylenetetrahydrofolate + Glycine + H2O <=> Tetrahydrofolate + L-Serine (R00945, EC 2.1.2.1). Catalysed by glycine hydroxymethyltransferase: glyA (PUV_05830).
  Glycine <=> Ammonia. Glycine + Tetrahydrofolate + NAD+ <=> 5,10-Methylenetetrahydrofolate + Ammonia + CO2 + NADH + H+ (R01221, EC 1.4.1.27). Catalysed by glycine cleavage system P protein (glycine dehydrogenase) subunit 1: gcvPA (PUV_02410); glycine cleavage system P protein (glycine dehydrogenase) subunit 2: gcvPB (PUV_02420); dihydrolipoyl dehydrogenase: DLD (PUV_12320), lpdA (PUV_26040); glycine cleavage system T protein (aminomethyltransferase): gcvT (PUV_02390); glycine cleavage system H protein: gcvH (PUV_02400).
  2-Methoxy-6-all-trans-polyprenyl-1,4-benzoquinol <=> 5-Methoxy-2-methyl-3-(all-trans-polyprenyl)benzene-1,4-diol. S-Adenosyl-L-methionine + 2-Methoxy-6-all-trans-polyprenyl-1,4-benzoquinol <=> S-Adenosyl-L-homocysteine + 5-Methoxy-2-methyl-3-(all-trans-polyprenyl)benzene-1,4-diol (R09737, EC 2.1.1.201). Catalysed by demethylmenaquinone methyltransferase / 2-methoxy-6-polyprenyl-1,4-benzoquinol methylase: ubiE.
  D-Mannose 6-phosphate <=> D-Mannose 1-phosphate (R01818, EC 5.4.2.8). Catalysed by phosphomannomutase: pgcA (PUV_08500).
  Anthraniloyl-CoA <=> 2-Methylquinolin-4-ol. Anthraniloyl-CoA + 2 Malonyl-CoA <=> 2-Methylquinolin-4-ol + 3 CO2 + 3 CoA (R12049, EC 2.3.1.-). Catalysed by acyl carrier protein: acpP (PUV_09860).
  L-Methionine <=> S-Adenosyl-L-methionine. Orthophosphate + Diphosphate + S-Adenosyl-L-methionine <=> ATP + L-Methionine + H2O (R00177, EC 2.5.1.6). Catalysed by S-adenosylmethionine synthetase: metK (PUV_02200).
  Ammonia <=> L-Glutamine. ATP + L-Glutamate + Ammonia <=> ADP + Orthophosphate + L-Glutamine (R00253, EC 6.3.1.2). Catalysed by glutamine synthetase: glnA (PUV_13460).
  Chorismate <=> Anthranilate. Chorismate + Ammonia <=> Anthranilate + Pyruvate + H2O (R00985, EC 4.1.3.27). Catalysed by anthranilate synthase component II: pabA (PUV_11630).
  Chorismate <=> Anthranilate. Chorismate + L-Glutamine <=> Anthranilate + Pyruvate + L-Glutamate (R00986, EC 4.1.3.27). Catalysed by anthranilate synthase component II: pabA.
  Phenylpyruvate <=> L-Phenylalanine. L-Phenylalanine + 2-Oxoglutarate <=> Phenylpyruvate + L-Glutamate (R00694, EC 2.6.1.1). Catalysed by aspartate aminotransferase: aspC (PUV_01180).
  24-Methylenecholesterol <=> 24-epi-Campesterol. 24-Methylenecholesterol + NADPH + H+ <=> 24-epi-Campesterol + NADP+ (R11096, EC 1.3.1.-). Catalysed by Delta24-sterol reductase: PUV_14270.
  trans,trans-Farnesyl diphosphate <=> di-trans,poly-cis-Undecaprenyl diphosphate. trans,trans-Farnesyl diphosphate + 8 Isopentenyl diphosphate <=> di-trans,poly-cis-Undecaprenyl diphosphate + 8 Diphosphate (R06447, EC 2.5.1.31). Catalysed by undecaprenyl diphosphate synthase: uppS (PUV_22720).
  Zymosterol <=> 5alpha-Cholest-8-en-3beta-ol. Zymosterol + NADPH + H+ <=> 5alpha-Cholest-8-en-3beta-ol + NADP+ (R07498, EC 1.3.1.72). Catalysed by Delta24-sterol reductase: PUV_14270.
  Acyl-carrier protein + Malonyl-CoA <=> Malonyl-[acyl-carrier protein]. Malonyl-CoA + Acyl-carrier protein <=> CoA + Malonyl-[acyl-carrier protein] (R01626, EC 2.3.1.39). Catalysed by [acyl-carrier-protein] S-malonyltransferase: fabD (PUV_09880).
